Biotin metabolism in Butyrivibrio crossotus DSM 2876
Subsystem of AGORA 1.03 Butyrivibrio crossotus DSM 2876, a genome-scale metabolic model of Butyrivibrio crossotus DSM 2876. It holds 3 reactions and 2 genes.

1. biotin-[acetyl-CoA-carboxylase] ligase, irreversible (BACCLi)
   Biotinyl-5-AMP + Diphosphate => ATP + Biotin + H+  (cytosol)
   Genes: 511680.4.peg.1318

2. biotin-carboxyl-carrier-protein:carbon-dioxide ligase (ADP-forming) (BTNCLi)
   Holocarboxylase (biotin covalent bound to Lys residue of apoC) + ATP + Bicarbonate => ADP + Carboxybiotin-carboxyl-carrier protein + H+ + phosphate  (cytosol)
   Genes: 511680.4.peg.1318

3. Biotin synthase (BTS4), EC 2.8.1.6
   S-Adenosyl-L-methionine + Dethiobiotin + Sulfur => Biotin + 5-Deoxyadenosine + H+ + L-methionine  (cytosol)
   Genes: 511680.4.peg.249